Carbon fixation pathways in prokaryotes - Rhodococcus sp. NyZ502
KEGG pathway rhny00720
Organism: Rhodococcus sp. NyZ502 (Prokaryotes > Bacteria > Actinomycetota > Rhodococcus)
Genes are placed on KEGG's reference pathway by orthology. The organism may not use every step.
Only part of this genome's gene assignments is listed here.
Class: Metabolism > Energy metabolism

Carbon fixation is an important pathway for autotrophs living in various environments. Plants and cyanobacteria fix CO2 as organic compounds using solar energy mainly by the reductive pentose phosphate cycle (also called Calvin cycle, Calvin-Benson cycle, or Calvin-Benson-Bassham cycle). There are, at least, five additional carbon fixation pathways known to exist in autotrophic bacteria and archaea, which differ in reducing compounds, energy source, and oxygen sensitivity of enzymes. (i) The reductive citric acid cycle (Arnon-Buchanan cycle) is found in microaerophiles and anaerobes, such as green sulfur bacteria. In one complete turn of this cycle, four molecules of CO2 are fixed by the enzymes that are sensitive to oxygen, resulting in the production of one molecule of oxaloacetate, which is itself an intermediate of the cycle. (ii) The reductive acetyl-CoA pathway (Wood-Ljungdahl pathway) is found in strictly anaerobic bacteria and archaea (Proteobacteria, Planctomycetes, Spirochaetes, and Euryarchaeota), some of which are methane-forming. A bifunctional enzyme, carbon monoxide dehydrogenase/acetyl-CoA synthase, catalyzes the reactions from CO2 to CO and from CO2 to a methyl group, and then to generate acetyl-CoA. (iii) The 3-hydroxypropionate bicycle is found in some green non-sulphur bacteria of the family Chloroflexaceae. In one complete turn of this bicycle, three molecules of bicarbonate are converted into one molecule of pyruvate. In addition, this bicycle provides the secondary benefit of useful intermediates for biosynthesis: acetyl-CoA, glyoxylate, and succinyl-CoA. (iv) The hydroxypropionate-hydroxybutyrate cycle is found in aerobic Crenarchaeota, Acidianus, Metallosphaera, and Sulfolobales. Some of the intermediates and the carboxylation reactions are the same as in the 3-hydroxypropionate bicycle. One complete turn of this cycle generates two molecules of acetyl-CoA, one of which is reutilized in the the cycle and the other is removed for cell material biosynthesis. (v) The dicarboxylate-hydroxybutyrate cycle was named after its intermediates: succinate (a kind of dicarboxylate) and hydroxybutyrate. This cycle has been found only in Ignicoccus hospitals, a strictly anaerobic hyperthermophilic archaea. Recent genome study suggests that this cycle may exist in Desulfurococcales (to which Ignicoccus belongs) and Thermoproteales (a taxon close to the origin of archaea). The first half of the cycle, from acetyl-CoA to succinate-CoA, corresponds to the reductive citric acid cycle and the latter half of the cycle, from succinate-CoA to two molecules of acetyl-CoA, corresponds to the hydroxypropionate-hydroxybutyrate cycle.

## Reactions
- (R)-Methylmalonyl-CoA <=> Succinyl-CoA (R00833, EC 5.4.99.2). Catalysed by methylmalonyl-CoA mutase: mutA (ACBG85_14495), scpA (ACBG85_14500).
- Phosphoenolpyruvate => Oxaloacetate. Orthophosphate + Oxaloacetate <=> H2O + Phosphoenolpyruvate + CO2 (R00345, EC 4.1.1.31). Catalysed by phosphoenolpyruvate carboxylase: ppc (ACBG85_14220).
- Pyruvate => Oxaloacetate. ATP + Pyruvate + HCO3- <=> ADP + Orthophosphate + Oxaloacetate (R00344, EC 6.4.1.1). Catalysed by pyruvate carboxylase: ACBG85_11750.
- Succinate => Succinyl-CoA. ATP + Succinate + CoA <=> ADP + Orthophosphate + Succinyl-CoA (R00405, EC 6.2.1.5). Catalysed by succinyl-CoA synthetase alpha subunit: sucD (ACBG85_21120); succinyl-CoA synthetase beta subunit: sucC (ACBG85_21125).
- Acetyl-CoA <=> Acetyl phosphate. Acetyl-CoA + Orthophosphate <=> CoA + Acetyl phosphate (R00230, EC 2.3.1.8). Catalysed by phosphate acetyltransferase: pta (ACBG85_07360).

## Modules complete in this genome
- Phosphate acetyltransferase-acetate kinase pathway, acetyl-CoA => acetate (M00579)
